A KEGG organism pathway
Organism: Streptomyces sp. 4F (Prokaryotes > Bacteria > Actinomycetota > Streptomyces)
Derived from the reference map by orthology, which does not show that the pathway is active here.

Reaction sequence 1:
1. beta-D-Glucose 6-phosphate => D-Glucono-1,5-lactone 6-phosphate. beta-D-Glucose 6-phosphate + NADP+ <=> D-Glucono-1,5-lactone 6-phosphate + NADPH + H+ (R02736, EC 1.1.1.363, 1.1.1.49). Catalysed by glucose-6-phosphate 1-dehydrogenase: ASR50_09410, ASR50_29970. Alternatively: beta-D-Glucose 6-phosphate + NAD+ <=> D-Glucono-1,5-lactone 6-phosphate + NADH + H+ (R10907, EC 1.1.1.363). Catalysed by glucose-6-phosphate 1-dehydrogenase: ASR50_09410, ASR50_29970.
2. D-Glucono-1,5-lactone 6-phosphate => 6-Phospho-D-gluconate. D-Glucono-1,5-lactone 6-phosphate + H2O <=> 6-Phospho-D-gluconate (R02035, EC 3.1.1.31). Catalysed by 6-phosphogluconolactonase: ASR50_09420; 6-phosphogluconolactonase: ASR50_32305.
3. 6-Phospho-D-gluconate => D-Ribulose 5-phosphate. 6-Phospho-D-gluconate + NADP+ <=> D-Ribulose 5-phosphate + CO2 + NADPH + H+ (R01528, EC 1.1.1.44). Catalysed by 6-phosphogluconate dehydrogenase: ASR50_16775, ASR50_29955, ASR50_31750. Alternatively: 6-Phospho-D-gluconate + NAD+ <=> D-Ribulose 5-phosphate + CO2 + NADH + H+ (R10221, EC 1.1.1.343). Catalysed by 6-phosphogluconate dehydrogenase: ASR50_16775, ASR50_29955, ASR50_31750.
4. D-Ribulose 5-phosphate <=> D-Xylulose 5-phosphate (R01529, EC 5.1.3.1). Catalysed by ribulose-phosphate 3-epimerase: ASR50_06940.
5. From the product of step 3: D-Ribulose 5-phosphate <=> D-Ribose 5-phosphate. D-Ribose 5-phosphate <=> D-Ribulose 5-phosphate (R01056, EC 5.3.1.6). Catalysed by ribose 5-phosphate isomerase B: ASR50_05935, ASR50_12705.
6. D-Ribose 5-phosphate + D-Xylulose 5-phosphate <=> Sedoheptulose 7-phosphate + D-Glyceraldehyde 3-phosphate. Sedoheptulose 7-phosphate + D-Glyceraldehyde 3-phosphate <=> D-Ribose 5-phosphate + D-Xylulose 5-phosphate (R01641, EC 2.2.1.1). Catalysed by transketolase: ASR50_09400, ASR50_29165, ASR50_30645.
7. Sedoheptulose 7-phosphate + D-Glyceraldehyde 3-phosphate <=> D-Erythrose 4-phosphate + D-Fructose 6-phosphate (R08575, EC 2.2.1.2). Catalysed by transaldolase: ASR50_09405.
8. D-Erythrose 4-phosphate + D-Xylulose 5-phosphate <=> D-Fructose 6-phosphate + D-Glyceraldehyde 3-phosphate. D-Fructose 6-phosphate + D-Glyceraldehyde 3-phosphate <=> D-Erythrose 4-phosphate + D-Xylulose 5-phosphate (R01067, EC 2.2.1.1). Catalysed by transketolase: ASR50_09400, ASR50_29165, ASR50_30645.
9. D-Fructose 6-phosphate <=> alpha-D-Glucose 6-phosphate. alpha-D-Glucose 6-phosphate <=> D-Fructose 6-phosphate (R13199, EC 5.3.1.9). Catalysed by glucose-6-phosphate isomerase: ASR50_09470, ASR50_29960.
10. alpha-D-Glucose 6-phosphate <=> beta-D-Glucose 6-phosphate (R02739, EC 5.3.1.9). Catalysed by glucose-6-phosphate isomerase: ASR50_09470, ASR50_29960.

Reaction sequence 2 (genes listed for only part of it):
1. D-Ribulose 5-phosphate + Formaldehyde <=> D-arabino-Hex-3-ulose 6-phosphate. Reaction R05338. No gene is listed for this step.
2. D-arabino-Hex-3-ulose 6-phosphate <=> D-Fructose 6-phosphate. Reaction R05339. No gene is listed for this step.
3. D-Fructose 6-phosphate => D-Fructose 1,6-bisphosphate. ATP + D-Fructose 6-phosphate <=> ADP + D-Fructose 1,6-bisphosphate (R00756, EC 2.7.1.11). Catalysed by ATP-dependent phosphofructokinase / diphosphate-dependent phosphofructokinase: ASR50_05880, ASR50_10350, ASR50_24575.
4. D-Fructose 1,6-bisphosphate <=> D-Glyceraldehyde 3-phosphate. D-Fructose 1,6-bisphosphate <=> Glycerone phosphate + D-Glyceraldehyde 3-phosphate (R01068, EC 4.1.2.13). Catalysed by fructose-bisphosphate aldolase, class II: ASR50_15530, ASR50_33830.

Further reactions:
- 2-Dehydro-3-deoxy-6-phospho-D-gluconate <=> D-Glyceraldehyde 3-phosphate + Pyruvate (R05605, EC 4.1.2.14). Catalysed by 2-dehydro-3-deoxyphosphogluconate aldolase / (4S)-4-hydroxy-2-oxoglutarate aldolase: ASR50_11165.
- D-Ribose 5-phosphate <=> 5-Phospho-alpha-D-ribose 1-diphosphate. ATP + D-Ribose 5-phosphate <=> AMP + 5-Phospho-alpha-D-ribose 1-diphosphate (R01049, EC 2.7.6.1). Catalysed by ribose-phosphate pyrophosphokinase: ASR50_19655.
- 2-Dehydro-3-deoxy-D-gluconate => 2-Dehydro-3-deoxy-6-phospho-D-gluconate. ATP + 2-Dehydro-3-deoxy-D-gluconate <=> ADP + 2-Dehydro-3-deoxy-6-phospho-D-gluconate (R01541, EC 2.7.1.45). Catalysed by 2-dehydro-3-deoxygluconokinase: ASR50_22800.
- D-Xylulose 5-phosphate => D-Glyceraldehyde 3-phosphate. D-Xylulose 5-phosphate + Orthophosphate <=> Acetyl phosphate + D-Glyceraldehyde 3-phosphate + H2O (R01621, EC 4.1.2.9). Catalysed by xylulose-5-phosphate/fructose-6-phosphate phosphoketolase: ASR50_04690.
- D-Fructose 6-phosphate <=> D-Fructose 1,6-bisphosphate. Diphosphate + D-Fructose 6-phosphate <=> Orthophosphate + D-Fructose 1,6-bisphosphate (R00764, EC 2.7.1.90). Catalysed by ATP-dependent phosphofructokinase / diphosphate-dependent phosphofructokinase: ASR50_05880, ASR50_10350, ASR50_24575.
- D-Fructose 1,6-bisphosphate => D-Fructose 6-phosphate. D-Fructose 1,6-bisphosphate + H2O <=> D-Fructose 6-phosphate + Orthophosphate (R00762, EC 3.1.3.11). Catalysed by fructose-1,6-bisphosphatase II: ASR50_23045.
- alpha-D-Glucose 6-phosphate <=> beta-D-Fructose 6-phosphate (R02740, EC 5.3.1.9). Catalysed by glucose-6-phosphate isomerase: ASR50_09470, ASR50_29960.
- D-Gluconic acid => 6-Phospho-D-gluconate. ATP + D-Gluconic acid <=> ADP + 6-Phospho-D-gluconate (R01737, EC 2.7.1.12). Catalysed by gluconokinase: ASR50_08050.
- D-Ribose <=> D-Ribose 5-phosphate. ATP + D-Ribose <=> ADP + D-Ribose 5-phosphate (R01051, EC 2.7.1.15). Catalysed by ribokinase: ASR50_13315.
- alpha-D-Ribose 1-phosphate <=> D-Ribose 5-phosphate (R01057, EC 5.4.2.2). Catalysed by phosphoglucomutase: ASR50_03785.
- 2-Deoxy-D-ribose 5-phosphate <=> D-Glyceraldehyde 3-phosphate. 2-Deoxy-D-ribose 5-phosphate <=> D-Glyceraldehyde 3-phosphate + Acetaldehyde (R01066, EC 4.1.2.4). Catalysed by deoxyribose-phosphate aldolase: ASR50_22525.
- Deoxyribose <=> 2-Deoxy-D-ribose 5-phosphate. 2-Deoxy-D-ribose 5-phosphate + ADP <=> Deoxyribose + ATP (R02750, EC 2.7.1.15). Catalysed by ribokinase: ASR50_13315.

This pathway is Pentose phosphate pathway - Streptomyces sp. 4F.
KEGG pathway strf00030
Class: Metabolism > Carbohydrate metabolism

The pentose phosphate pathway is a process of glucose turnover that produces NADPH as reducing equivalents and pentoses as essential parts of nucleotides. There are two different phases in the pathway. One is irreversible oxidative phase in which glucose-6P is converted to ribulose-5P by oxidative decarboxylation, and NADPH is generated. The other is reversible non-oxidative phase in which phosphorylated sugars are interconverted to generate xylulose-5P, ribulose-5P, and ribose-5P. Phosphoribosyl pyrophosphate (PRPP) formed from ribose-5P is an activated compound used in the biosynthesis of histidine and purine/pyrimidine nucleotides. This pathway map also shows the Entner-Doudoroff pathway where 6-P-gluconate is dehydrated and then cleaved into pyruvate and glyceraldehyde-3P.

Modules complete in this genome:
- Pentose phosphate pathway (Pentose phosphate cycle) (M00004)
- PRPP biosynthesis, ribose-5P => PRPP (M00005)
- Pentose phosphate pathway, oxidative phase, glucose-6P => ribulose-5P (M00006)
- Pentose phosphate pathway, non-oxidative phase, fructose-6P => ribose-5P (M00007)
